One subsystem of Tepidimicrobiaceae_MAG_05_testmultiplegenomes (TheMEMOLab/SalmonMicrobialGenomeAtlas_SMGA), a genome-scale metabolic model of an organism or community that the file does not name: 11 reactions and 10 genes.

1. Deoxyribokinase, EC 2.7.1.15
   ATP + 2-deoxy-D-ribose -> 2-deoxy-D-ribose 5-phosphate(2-) + ADP + H+  (cytosol)
   Genes: Tepidimicrobiaceae_MAG_05__testmultiplegenomes.RAST.CDS.1807

2. 2-Deoxy-D-ribose-5-phosphate acetaldehyde-lyase
   2-deoxy-D-ribose 5-phosphate(2-) <-> Acetaldehyde + Glyceraldehyde 3-phosphate  (cytosol)
   Genes: Tepidimicrobiaceae_MAG_05__testmultiplegenomes.RAST.CDS.357

3. Transaldolase, EC 2.2.1.2
   Glyceraldehyde 3-phosphate + Sedoheptulose 7-phosphate <-> D-Erythrose 4-phosphate + D-Fructose 6-phosphate  (cytosol)
   Genes: Tepidimicrobiaceae_MAG_05__testmultiplegenomes.RAST.CDS.580

4. Sedoheptulose 1,7-bisphosphate D-glyceraldehyde-3-phosphate-lyase, EC 4.1.2, 4.1.2.13
   Sedoheptulose 1,7-bisphosphate <-> Dihydroxyacetone phosphate + D-Erythrose 4-phosphate  (cytosol)
   Genes: Tepidimicrobiaceae_MAG_05__testmultiplegenomes.RAST.CDS.579

5. Transketolase, EC 2.2.1.1
   D-Erythrose 4-phosphate + D-xylulose 5-phosphate(2-) <-> D-Fructose 6-phosphate + Glyceraldehyde 3-phosphate  (cytosol)
   Genes: Tepidimicrobiaceae_MAG_05__testmultiplegenomes.RAST.CDS.800 or Tepidimicrobiaceae_MAG_05__testmultiplegenomes.RAST.CDS.799

6. Transketolase, EC 2.2.1.1
   alpha-D-Ribose 5-phosphate + D-xylulose 5-phosphate(2-) <-> Glyceraldehyde 3-phosphate + Sedoheptulose 7-phosphate  (cytosol)
   Genes: Tepidimicrobiaceae_MAG_05__testmultiplegenomes.RAST.CDS.800 or Tepidimicrobiaceae_MAG_05__testmultiplegenomes.RAST.CDS.799

7. ATPSedoheptulose 7-phosphate 1-phosphotransferase, EC 2.7.1, 2.7.1.11
   ATP + Sedoheptulose 7-phosphate -> ADP + H+ + Sedoheptulose 1,7-bisphosphate  (cytosol)
   Genes: Tepidimicrobiaceae_MAG_05__testmultiplegenomes.RAST.CDS.1483

8. Ribokinase, EC 2.7.1.15
   ATP + D-ribose -> ADP + H+ + alpha-D-Ribose 5-phosphate  (cytosol)
   Genes: Tepidimicrobiaceae_MAG_05__testmultiplegenomes.RAST.CDS.1807

9. Phosphoribosylpyrophosphate Synthetase, EC 2.7.6.1
   ATP + alpha-D-Ribose 5-phosphate <-> AMP + H+ + 5-Phospho-alpha-D-ribose 1-diphosphate  (cytosol)
   Genes: Tepidimicrobiaceae_MAG_05__testmultiplegenomes.RAST.CDS.992

10. Ribose-5-Phosphate Isomerase, EC 5.3.1.6
   alpha-D-Ribose 5-phosphate <-> D-ribulose 5-phosphate(2-)  (cytosol)
   Genes: Tepidimicrobiaceae_MAG_05__testmultiplegenomes.RAST.CDS.1773

11. Ribulose 5-Phosphate 3-Epimerase, EC 5.1.3.1
   D-ribulose 5-phosphate(2-) <-> D-xylulose 5-phosphate(2-)  (cytosol)
   Genes: Tepidimicrobiaceae_MAG_05__testmultiplegenomes.RAST.CDS.1610

Subsystem: Pentose phosphate pathway